De Novo Triacylglycerol Biosynthesis TG(20:0/8:0/a-13:0) (SMP0109265, PW110308)

Organism: Bos taurus
Category: Metabolic

Description
A triglyceride (TG, triacylglycerol, TAG, or triacylglyceride) is an ester derived from glycerol and three fatty acids. Triglycerides are the main constituents of body fat in humans and other animals, as well as vegetable fat. They are also present in the blood to enable the bidirectional transference of adipose fat and blood glucose from the liver, and are a major component of human skin oils (Wikipedia). De novo biosynthesis of triglycerides is also known as the phosphatidic acid pathway, and it is mainly associated with the liver and adipose tissue. All membrane-localized enzymes are coloured dark green in the image. First, dihydroxyacetone phosphate (or glycerone phosphate) from glycolysis is used by the cytosolic enzyme glycerol-3-phosphate dehydrogenase [NAD(+)] to synthesize sn-glycerol 3-phosphate. Second, the mitochondrial outer membrane enzyme glycerol-3-phosphate acyltransferase esterifies an acyl-group to the sn-1 position of sn-glycerol 3-phosphate to form 1-acyl-sn-glycerol 3-phosphate (lysophosphatidic acid or LPA). The next three steps are localized to the endoplasmic reticulum membrane. The enzyme 1-acyl-sn-glycerol-3-phosphate acyltransferase converts LPA into phosphatidic acid (1,2-diacyl-sn-glycerol 3-phosphate) by esterifying an acyl-group to the sn-2 position of the glycerol backbone. Next, magnesium-dependent phosphatidate phosphatase catalyzes the conversion of phosphatidic acid into diacylglycerol. Last, the enzyme diacylglycerol O-acyltransferase synthesizes triacylglycerol from diacylglycerol and a fatty acyl-CoA.

Reactions
1. NADH + Dihydroxyacetone phosphate + Hydrogen Ion => NAD + Glycerol 3-phosphate; catalyst: Glycerol-3-phosphate dehydrogenase [NAD(+)], cytoplasmic (GPD1)
2. Eicosanoyl-CoA + Glycerol 3-phosphate => Coenzyme A + LPA(20:0/0:0); catalyst: Dihydroxyacetone phosphate acyltransferase (GNPAT)
3. Transport: LPA(20:0/0:0) [Mitochondrial Outer Membrane] => LPA(20:0/0:0) [Endoplasmic Reticulum Membrane]
4. LPA(20:0/0:0) + Octanoyl-CoA => Coenzyme A + PA(20:0/8:0); catalyst: 1-acyl-sn-glycerol-3-phosphate acyltransferase alpha (AGPAT1)
5. Water + PA(20:0/8:0) => DG(20:0/8:0/0:0) + Phosphate; catalyst: Lipin 1 (LPIN1)
6. Anteisotridecanoyl-CoA + DG(20:0/8:0/0:0) => Coenzyme A + TG(20:0/8:0/a-13:0); catalyst: Diacylglycerol O-acyltransferase 1 (DGAT1)

Linked pathways
Glycolysis via Dihydroxyacetone phosphate

Proteins
Glycerol-3-phosphate dehydrogenase [NAD(+)], cytoplasmic (GPD1, Q5EA88); Dihydroxyacetone phosphate acyltransferase (GNPAT, A4IF87); Lipin 1 (LPIN1, E1BPE8); Diacylglycerol O-acyltransferase 1 (DGAT1, Q8MK44); 1-acyl-sn-glycerol-3-phosphate acyltransferase alpha (AGPAT1, Q95JH2)

Metabolites
Anteisotridecanoyl-CoA; Coenzyme A; DG(20:0/8:0/0:0); Dihydroxyacetone phosphate; Eicosanoyl-CoA; Glycerol 3-phosphate; Hydrogen Ion; LPA(20:0/0:0); NAD; NADH; Octanoyl-CoA; PA(20:0/8:0); Phosphate; TG(20:0/8:0/a-13:0); Water